Glycerophospholipid metabolism in Homo sapiens (part 2 of 2)
Subsystem of ecModel_batch (SysBioChalmers/EnzymeConstrained_humanModels), a genome-scale metabolic model of Homo sapiens. It holds 431 reactions and 116 genes.

231. (No7)
   1.4172e-07 prot_Q6ZNC8 [extracellular] + pmet_HMR_0590 [cytosol] -> CoA [cytosol] + phosphatidate-LD-PE pool [cytosol]
   Genes: MBOAT1

232. (No8)
   1.4172e-07 prot_Q6UWP7 [extracellular] + pmet_HMR_0590 [cytosol] -> CoA [cytosol] + phosphatidate-LD-PE pool [cytosol]
   Genes: LCLAT1

233. (No9)
   1.4172e-07 prot_Q99943 [extracellular] + pmet_HMR_0590 [cytosol] -> CoA [cytosol] + phosphatidate-LD-PE pool [cytosol]
   Genes: AGPAT1

234. (arm)
   1-acylglycerol-3P-LD-PS pool + acyl-CoA-LD-PS pool -> pmet_HMR_0591  (cytosol)
   Genes: ABHD5 or AGPAT4 or MBOAT2 or AGPAT5 or AGPAT3 or AGPAT2 or MBOAT1 or LCLAT1 or AGPAT1 or ENSG00000206324 or ENSG00000226467 or ENSG00000227642 or ENSG00000228892 or ENSG00000235758 or ENSG00000236873 or ENSG00000284980

235. (No1)
   1.4172e-07 prot_Q8WTS1 [extracellular] + pmet_HMR_0591 [cytosol] -> CoA [cytosol] + phosphatidate-LD-PS pool [cytosol]
   Genes: ABHD5

236. (No2)
   1.4172e-07 prot_Q9NRZ5 [extracellular] + pmet_HMR_0591 [cytosol] -> CoA [cytosol] + phosphatidate-LD-PS pool [cytosol]
   Genes: AGPAT4

237. (No3)
   1.4172e-07 prot_Q6ZWT7 [extracellular] + pmet_HMR_0591 [cytosol] -> CoA [cytosol] + phosphatidate-LD-PS pool [cytosol]
   Genes: MBOAT2

238. (No4)
   1.4172e-07 prot_Q9NUQ2 [extracellular] + pmet_HMR_0591 [cytosol] -> CoA [cytosol] + phosphatidate-LD-PS pool [cytosol]
   Genes: AGPAT5

239. (No5)
   1.4172e-07 prot_Q9NRZ7 [extracellular] + pmet_HMR_0591 [cytosol] -> CoA [cytosol] + phosphatidate-LD-PS pool [cytosol]
   Genes: AGPAT3

240. (No6)
   1.4172e-07 prot_O15120 [extracellular] + pmet_HMR_0591 [cytosol] -> CoA [cytosol] + phosphatidate-LD-PS pool [cytosol]
   Genes: AGPAT2

241. (No7)
   1.4172e-07 prot_Q6ZNC8 [extracellular] + pmet_HMR_0591 [cytosol] -> CoA [cytosol] + phosphatidate-LD-PS pool [cytosol]
   Genes: MBOAT1

242. (No8)
   1.4172e-07 prot_Q6UWP7 [extracellular] + pmet_HMR_0591 [cytosol] -> CoA [cytosol] + phosphatidate-LD-PS pool [cytosol]
   Genes: LCLAT1

243. (No9)
   1.4172e-07 prot_Q99943 [extracellular] + pmet_HMR_0591 [cytosol] -> CoA [cytosol] + phosphatidate-LD-PS pool [cytosol]
   Genes: AGPAT1

244. (arm)
   1-acylglycerol-3P-LD-PI pool + acyl-CoA-LD-PI pool -> pmet_HMR_0592  (cytosol)
   Genes: ABHD5 or AGPAT4 or MBOAT2 or AGPAT5 or AGPAT3 or AGPAT2 or MBOAT1 or LCLAT1 or AGPAT1 or ENSG00000206324 or ENSG00000226467 or ENSG00000227642 or ENSG00000228892 or ENSG00000235758 or ENSG00000236873 or ENSG00000284980

245. (No1)
   1.4172e-07 prot_Q8WTS1 [extracellular] + pmet_HMR_0592 [cytosol] -> CoA [cytosol] + phosphatidate-LD-PI pool [cytosol]
   Genes: ABHD5

246. (arm)
   H2O + phosphatidate-LD-PI pool -> pmet_HMR_0600  (cytosol)
   Genes: PLPP1 or LPIN2 or PLPPR2 or PLPPR4 or PLPPR3 or LPIN3 or LPIN1 or PLPP2 or PLPP5 or PLPP3 or PLPP4 or ENSG00000282283

247. (No1)
   7.8468e-07 prot_O14494 [extracellular] + pmet_HMR_0600 [cytosol] -> 1,2-diacylglycerol-LD-PI pool [cytosol] + Pi [cytosol]
   Genes: PLPP1

248. (No2)
   7.8468e-07 prot_Q92539 [extracellular] + pmet_HMR_0600 [cytosol] -> 1,2-diacylglycerol-LD-PI pool [cytosol] + Pi [cytosol]
   Genes: LPIN2

249. (No3)
   7.8468e-07 prot_Q96GM1 [extracellular] + pmet_HMR_0600 [cytosol] -> 1,2-diacylglycerol-LD-PI pool [cytosol] + Pi [cytosol]
   Genes: PLPPR2

250. (No4)
   7.8468e-07 prot_Q7Z2D5 [extracellular] + pmet_HMR_0600 [cytosol] -> 1,2-diacylglycerol-LD-PI pool [cytosol] + Pi [cytosol]
   Genes: PLPPR4

251. (No5)
   7.8468e-07 prot_Q6T4P5 [extracellular] + pmet_HMR_0600 [cytosol] -> 1,2-diacylglycerol-LD-PI pool [cytosol] + Pi [cytosol]
   Genes: PLPPR3

252. (No6)
   7.8468e-07 prot_Q9BQK8 [extracellular] + pmet_HMR_0600 [cytosol] -> 1,2-diacylglycerol-LD-PI pool [cytosol] + Pi [cytosol]
   Genes: LPIN3

253. (No7)
   7.8468e-07 prot_Q14693 [extracellular] + pmet_HMR_0600 [cytosol] -> 1,2-diacylglycerol-LD-PI pool [cytosol] + Pi [cytosol]
   Genes: LPIN1

254. (No8)
   7.8468e-07 prot_O43688 [extracellular] + pmet_HMR_0600 [cytosol] -> 1,2-diacylglycerol-LD-PI pool [cytosol] + Pi [cytosol]
   Genes: PLPP2

255. (No9)
   7.8468e-07 prot_Q8NEB5 [extracellular] + pmet_HMR_0600 [cytosol] -> 1,2-diacylglycerol-LD-PI pool [cytosol] + Pi [cytosol]
   Genes: PLPP5

256. (No10)
   7.8468e-07 prot_O14495 [extracellular] + pmet_HMR_0600 [cytosol] -> 1,2-diacylglycerol-LD-PI pool [cytosol] + Pi [cytosol]
   Genes: PLPP3

257. (No11)
   7.8468e-07 prot_Q5VZY2 [extracellular] + pmet_HMR_0600 [cytosol] -> 1,2-diacylglycerol-LD-PI pool [cytosol] + Pi [cytosol]
   Genes: PLPP4

258. (reversible) (arm)
   CTP + phosphatidate-LD-PI pool -> pmet_HMR_0607_REV  (cytosol)
   Genes: CDS2 or CDS1

259. (reversible) (No1)
   3.1141e-05 prot_O95674 [extracellular] + pmet_HMR_0607_REV [cytosol] -> CDP-diacylglycerol-LD-PI pool [cytosol] + PPi [cytosol]
   Genes: CDS2

260. (arm)
   CDP-diacylglycerol-LD-PI pool + PPi -> pmet_HMR_0607  (cytosol)
   Genes: CDS2 or CDS1

261. (No1)
   3.4722e-05 prot_O95674 [extracellular] + pmet_HMR_0607 [cytosol] -> CTP [cytosol] + phosphatidate-LD-PI pool [cytosol]
   Genes: CDS2

262. (No2)
   3.4722e-05 prot_Q92903 [extracellular] + pmet_HMR_0607 [cytosol] -> CTP [cytosol] + phosphatidate-LD-PI pool [cytosol]
   Genes: CDS1

263. (No1)
   CDP-diacylglycerol-LD-PI pool [cytosol] + inositol [cytosol] + 2.0425e-05 prot_O14735 [extracellular] -> CMP [cytosol] + H+ [cytosol] + PI pool [cytosol]
   Genes: CDIPT

264. Formation of 1-Palmitoylglycerophosphoinositol by Phospholipase A2 (arm)
   H2O + PI pool -> pmet_PAILPALM_HSPLA2  (cytosol)
   Genes: PLA2G3 or PLA2G4A or PLA2G12A or PLA2G5 or PLA2G2F or PLA2G6 or PLA2G4E or PLA2G2A or PLA2G4B

265. Formation of 1-Palmitoylglycerophosphoinositol by Phospholipase A2 (No1)
   1.3275e-08 prot_Q9NZ20 [extracellular] + pmet_PAILPALM_HSPLA2 [cytosol] -> H+ [cytosol] + R Total 2 Position [cytosol] + 1-Palmitoylglycerophosphoinositol [cytosol]
   Genes: PLA2G3

266. Formation of 1-Palmitoylglycerophosphoinositol by Phospholipase A2 (No2)
   1.3275e-08 prot_P47712 [extracellular] + pmet_PAILPALM_HSPLA2 [cytosol] -> H+ [cytosol] + R Total 2 Position [cytosol] + 1-Palmitoylglycerophosphoinositol [cytosol]
   Genes: PLA2G4A

267. Formation of 1-Palmitoylglycerophosphoinositol by Phospholipase A2 (No3)
   1.3275e-08 prot_Q9BZM1 [extracellular] + pmet_PAILPALM_HSPLA2 [cytosol] -> H+ [cytosol] + R Total 2 Position [cytosol] + 1-Palmitoylglycerophosphoinositol [cytosol]
   Genes: PLA2G12A

268. Formation of 1-Palmitoylglycerophosphoinositol by Phospholipase A2 (No4)
   1.3275e-08 prot_P39877 [extracellular] + pmet_PAILPALM_HSPLA2 [cytosol] -> H+ [cytosol] + R Total 2 Position [cytosol] + 1-Palmitoylglycerophosphoinositol [cytosol]
   Genes: PLA2G5

269. Formation of 1-Palmitoylglycerophosphoinositol by Phospholipase A2 (No5)
   1.3275e-08 prot_Q9BZM2 [extracellular] + pmet_PAILPALM_HSPLA2 [cytosol] -> H+ [cytosol] + R Total 2 Position [cytosol] + 1-Palmitoylglycerophosphoinositol [cytosol]
   Genes: PLA2G2F

270. Formation of 1-Palmitoylglycerophosphoinositol by Phospholipase A2 (No6)
   1.3275e-08 prot_O60733 [extracellular] + pmet_PAILPALM_HSPLA2 [cytosol] -> H+ [cytosol] + R Total 2 Position [cytosol] + 1-Palmitoylglycerophosphoinositol [cytosol]
   Genes: PLA2G6

271. Formation of 1-Palmitoylglycerophosphoinositol by Phospholipase A2 (No7)
   1.3275e-08 prot_Q3MJ16 [extracellular] + pmet_PAILPALM_HSPLA2 [cytosol] -> H+ [cytosol] + R Total 2 Position [cytosol] + 1-Palmitoylglycerophosphoinositol [cytosol]
   Genes: PLA2G4E

272. Formation of 1-Palmitoylglycerophosphoinositol by Phospholipase A2 (No8)
   1.3275e-08 prot_P14555 [extracellular] + pmet_PAILPALM_HSPLA2 [cytosol] -> H+ [cytosol] + R Total 2 Position [cytosol] + 1-Palmitoylglycerophosphoinositol [cytosol]
   Genes: PLA2G2A

273. Formation of 1-Palmitoylglycerophosphoinositol by Phospholipase A2 (No9)
   1.3275e-08 prot_P0C869 [extracellular] + pmet_PAILPALM_HSPLA2 [cytosol] -> H+ [cytosol] + R Total 2 Position [cytosol] + 1-Palmitoylglycerophosphoinositol [cytosol]
   Genes: PLA2G4B

274. Formation of 1-Arachidonoylglycerophosphoinositol by Phospholipase A2 (arm)
   H2O + PI pool -> pmet_PAILAR_HSPLA2  (cytosol)
   Genes: PLA2G3 or PLA2G4A or PLA2G12A or PLA2G5 or PLA2G2F or PLA2G6 or PLA2G4E or PLA2G2A or PLA2G4B

275. Formation of 1-Arachidonoylglycerophosphoinositol by Phospholipase A2 (No1)
   1.3275e-08 prot_Q9NZ20 [extracellular] + pmet_PAILAR_HSPLA2 [cytosol] -> H+ [cytosol] + R Total 2 Position [cytosol] + 1-Arachidonoylglycerophosphoinositol [cytosol]
   Genes: PLA2G3

276. Formation of 1-Arachidonoylglycerophosphoinositol by Phospholipase A2 (No2)
   1.3275e-08 prot_P47712 [extracellular] + pmet_PAILAR_HSPLA2 [cytosol] -> H+ [cytosol] + R Total 2 Position [cytosol] + 1-Arachidonoylglycerophosphoinositol [cytosol]
   Genes: PLA2G4A

277. Formation of 1-Arachidonoylglycerophosphoinositol by Phospholipase A2 (No3)
   1.3275e-08 prot_Q9BZM1 [extracellular] + pmet_PAILAR_HSPLA2 [cytosol] -> H+ [cytosol] + R Total 2 Position [cytosol] + 1-Arachidonoylglycerophosphoinositol [cytosol]
   Genes: PLA2G12A

278. Formation of 1-Arachidonoylglycerophosphoinositol by Phospholipase A2 (No4)
   1.3275e-08 prot_P39877 [extracellular] + pmet_PAILAR_HSPLA2 [cytosol] -> H+ [cytosol] + R Total 2 Position [cytosol] + 1-Arachidonoylglycerophosphoinositol [cytosol]
   Genes: PLA2G5

279. Formation of 1-Arachidonoylglycerophosphoinositol by Phospholipase A2 (No5)
   1.3275e-08 prot_Q9BZM2 [extracellular] + pmet_PAILAR_HSPLA2 [cytosol] -> H+ [cytosol] + R Total 2 Position [cytosol] + 1-Arachidonoylglycerophosphoinositol [cytosol]
   Genes: PLA2G2F

280. Formation of 1-Arachidonoylglycerophosphoinositol by Phospholipase A2 (No6)
   1.3275e-08 prot_O60733 [extracellular] + pmet_PAILAR_HSPLA2 [cytosol] -> H+ [cytosol] + R Total 2 Position [cytosol] + 1-Arachidonoylglycerophosphoinositol [cytosol]
   Genes: PLA2G6

281. Formation of 1-Arachidonoylglycerophosphoinositol by Phospholipase A2 (No7)
   1.3275e-08 prot_Q3MJ16 [extracellular] + pmet_PAILAR_HSPLA2 [cytosol] -> H+ [cytosol] + R Total 2 Position [cytosol] + 1-Arachidonoylglycerophosphoinositol [cytosol]
   Genes: PLA2G4E

282. Formation of 1-Arachidonoylglycerophosphoinositol by Phospholipase A2 (No8)
   1.3275e-08 prot_P14555 [extracellular] + pmet_PAILAR_HSPLA2 [cytosol] -> H+ [cytosol] + R Total 2 Position [cytosol] + 1-Arachidonoylglycerophosphoinositol [cytosol]
   Genes: PLA2G2A

283. Formation of 1-Arachidonoylglycerophosphoinositol by Phospholipase A2 (No9)
   1.3275e-08 prot_P0C869 [extracellular] + pmet_PAILAR_HSPLA2 [cytosol] -> H+ [cytosol] + R Total 2 Position [cytosol] + 1-Arachidonoylglycerophosphoinositol [cytosol]
   Genes: PLA2G4B

284. (reversible) (No2)
   3.1141e-05 prot_Q92903 [extracellular] + pmet_HMR_0607_REV [cytosol] -> CDP-diacylglycerol-LD-PI pool [cytosol] + PPi [cytosol]
   Genes: CDS1

285. (No2)
   1.4172e-07 prot_Q9NRZ5 [extracellular] + pmet_HMR_0592 [cytosol] -> CoA [cytosol] + phosphatidate-LD-PI pool [cytosol]
   Genes: AGPAT4

286. (No3)
   1.4172e-07 prot_Q6ZWT7 [extracellular] + pmet_HMR_0592 [cytosol] -> CoA [cytosol] + phosphatidate-LD-PI pool [cytosol]
   Genes: MBOAT2

287. (No4)
   1.4172e-07 prot_Q9NUQ2 [extracellular] + pmet_HMR_0592 [cytosol] -> CoA [cytosol] + phosphatidate-LD-PI pool [cytosol]
   Genes: AGPAT5

288. (No5)
   1.4172e-07 prot_Q9NRZ7 [extracellular] + pmet_HMR_0592 [cytosol] -> CoA [cytosol] + phosphatidate-LD-PI pool [cytosol]
   Genes: AGPAT3

289. (No6)
   1.4172e-07 prot_O15120 [extracellular] + pmet_HMR_0592 [cytosol] -> CoA [cytosol] + phosphatidate-LD-PI pool [cytosol]
   Genes: AGPAT2

290. (No7)
   1.4172e-07 prot_Q6ZNC8 [extracellular] + pmet_HMR_0592 [cytosol] -> CoA [cytosol] + phosphatidate-LD-PI pool [cytosol]
   Genes: MBOAT1

291. (No8)
   1.4172e-07 prot_Q6UWP7 [extracellular] + pmet_HMR_0592 [cytosol] -> CoA [cytosol] + phosphatidate-LD-PI pool [cytosol]
   Genes: LCLAT1

292. (No9)
   1.4172e-07 prot_Q99943 [extracellular] + pmet_HMR_0592 [cytosol] -> CoA [cytosol] + phosphatidate-LD-PI pool [cytosol]
   Genes: AGPAT1

293. (arm)
   1-acylglycerol-3P-LD-SM pool + acyl-CoA-LD-SM pool -> pmet_HMR_0593  (cytosol)
   Genes: ABHD5 or AGPAT4 or MBOAT2 or AGPAT5 or AGPAT3 or AGPAT2 or MBOAT1 or LCLAT1 or AGPAT1 or ENSG00000206324 or ENSG00000226467 or ENSG00000227642 or ENSG00000228892 or ENSG00000235758 or ENSG00000236873 or ENSG00000284980

294. (No1)
   1.4172e-07 prot_Q8WTS1 [extracellular] + pmet_HMR_0593 [cytosol] -> CoA [cytosol] + phosphatidate-LD-SM pool [cytosol]
   Genes: ABHD5

295. (arm)
   H2O + phosphatidate-LD-SM pool -> pmet_HMR_0601  (cytosol)
   Genes: PLPP1 or LPIN2 or PLPPR2 or PLPPR4 or PLPPR3 or LPIN3 or LPIN1 or PLPP2 or PLPP5 or PLPP3 or PLPP4 or ENSG00000282283

296. (No1)
   7.8468e-07 prot_O14494 [extracellular] + pmet_HMR_0601 [cytosol] -> 1,2-diacylglycerol-LD-SM pool [cytosol] + Pi [cytosol]
   Genes: PLPP1

297. (No2)
   7.8468e-07 prot_Q92539 [extracellular] + pmet_HMR_0601 [cytosol] -> 1,2-diacylglycerol-LD-SM pool [cytosol] + Pi [cytosol]
   Genes: LPIN2

298. (No3)
   7.8468e-07 prot_Q96GM1 [extracellular] + pmet_HMR_0601 [cytosol] -> 1,2-diacylglycerol-LD-SM pool [cytosol] + Pi [cytosol]
   Genes: PLPPR2

299. (No4)
   7.8468e-07 prot_Q7Z2D5 [extracellular] + pmet_HMR_0601 [cytosol] -> 1,2-diacylglycerol-LD-SM pool [cytosol] + Pi [cytosol]
   Genes: PLPPR4

300. (No5)
   7.8468e-07 prot_Q6T4P5 [extracellular] + pmet_HMR_0601 [cytosol] -> 1,2-diacylglycerol-LD-SM pool [cytosol] + Pi [cytosol]
   Genes: PLPPR3

301. (No6)
   7.8468e-07 prot_Q9BQK8 [extracellular] + pmet_HMR_0601 [cytosol] -> 1,2-diacylglycerol-LD-SM pool [cytosol] + Pi [cytosol]
   Genes: LPIN3

302. (No7)
   7.8468e-07 prot_Q14693 [extracellular] + pmet_HMR_0601 [cytosol] -> 1,2-diacylglycerol-LD-SM pool [cytosol] + Pi [cytosol]
   Genes: LPIN1

303. (No8)
   7.8468e-07 prot_O43688 [extracellular] + pmet_HMR_0601 [cytosol] -> 1,2-diacylglycerol-LD-SM pool [cytosol] + Pi [cytosol]
   Genes: PLPP2

304. (No9)
   7.8468e-07 prot_Q8NEB5 [extracellular] + pmet_HMR_0601 [cytosol] -> 1,2-diacylglycerol-LD-SM pool [cytosol] + Pi [cytosol]
   Genes: PLPP5

305. (No10)
   7.8468e-07 prot_O14495 [extracellular] + pmet_HMR_0601 [cytosol] -> 1,2-diacylglycerol-LD-SM pool [cytosol] + Pi [cytosol]
   Genes: PLPP3

306. (No11)
   7.8468e-07 prot_Q5VZY2 [extracellular] + pmet_HMR_0601 [cytosol] -> 1,2-diacylglycerol-LD-SM pool [cytosol] + Pi [cytosol]
   Genes: PLPP4

307. (No2)
   1.4172e-07 prot_Q9NRZ5 [extracellular] + pmet_HMR_0593 [cytosol] -> CoA [cytosol] + phosphatidate-LD-SM pool [cytosol]
   Genes: AGPAT4

308. (No3)
   1.4172e-07 prot_Q6ZWT7 [extracellular] + pmet_HMR_0593 [cytosol] -> CoA [cytosol] + phosphatidate-LD-SM pool [cytosol]
   Genes: MBOAT2

309. (No4)
   1.4172e-07 prot_Q9NUQ2 [extracellular] + pmet_HMR_0593 [cytosol] -> CoA [cytosol] + phosphatidate-LD-SM pool [cytosol]
   Genes: AGPAT5

310. (No5)
   1.4172e-07 prot_Q9NRZ7 [extracellular] + pmet_HMR_0593 [cytosol] -> CoA [cytosol] + phosphatidate-LD-SM pool [cytosol]
   Genes: AGPAT3

311. (No6)
   1.4172e-07 prot_O15120 [extracellular] + pmet_HMR_0593 [cytosol] -> CoA [cytosol] + phosphatidate-LD-SM pool [cytosol]
   Genes: AGPAT2

312. (No7)
   1.4172e-07 prot_Q6ZNC8 [extracellular] + pmet_HMR_0593 [cytosol] -> CoA [cytosol] + phosphatidate-LD-SM pool [cytosol]
   Genes: MBOAT1

313. (No8)
   1.4172e-07 prot_Q6UWP7 [extracellular] + pmet_HMR_0593 [cytosol] -> CoA [cytosol] + phosphatidate-LD-SM pool [cytosol]
   Genes: LCLAT1

314. (No9)
   1.4172e-07 prot_Q99943 [extracellular] + pmet_HMR_0593 [cytosol] -> CoA [cytosol] + phosphatidate-LD-SM pool [cytosol]
   Genes: AGPAT1

315. (arm)
   1-acylglycerol-3P-bile-PC pool + acyl-CoA-bile-PC pool -> pmet_HMR_0594  (cytosol)
   Genes: ABHD5 or AGPAT4 or MBOAT2 or AGPAT5 or AGPAT3 or AGPAT2 or MBOAT1 or LCLAT1 or AGPAT1 or ENSG00000206324 or ENSG00000226467 or ENSG00000227642 or ENSG00000228892 or ENSG00000235758 or ENSG00000236873 or ENSG00000284980

316. (No1)
   1.4172e-07 prot_Q8WTS1 [extracellular] + pmet_HMR_0594 [cytosol] -> CoA [cytosol] + phosphatidate-bile-PC pool [cytosol]
   Genes: ABHD5

317. (arm)
   H2O + phosphatidate-bile-PC pool -> pmet_HMR_0602  (cytosol)
   Genes: PLPP1 or LPIN2 or PLPPR2 or PLPPR4 or PLPPR3 or LPIN3 or LPIN1 or PLPP2 or PLPP5 or PLPP3 or PLPP4 or ENSG00000282283

318. (No1)
   7.8468e-07 prot_O14494 [extracellular] + pmet_HMR_0602 [cytosol] -> 1,2-diacylglycerol-bile-PC pool [cytosol] + Pi [cytosol]
   Genes: PLPP1

319. (No2)
   7.8468e-07 prot_Q92539 [extracellular] + pmet_HMR_0602 [cytosol] -> 1,2-diacylglycerol-bile-PC pool [cytosol] + Pi [cytosol]
   Genes: LPIN2

320. (No3)
   7.8468e-07 prot_Q96GM1 [extracellular] + pmet_HMR_0602 [cytosol] -> 1,2-diacylglycerol-bile-PC pool [cytosol] + Pi [cytosol]
   Genes: PLPPR2

321. (No4)
   7.8468e-07 prot_Q7Z2D5 [extracellular] + pmet_HMR_0602 [cytosol] -> 1,2-diacylglycerol-bile-PC pool [cytosol] + Pi [cytosol]
   Genes: PLPPR4

322. (No5)
   7.8468e-07 prot_Q6T4P5 [extracellular] + pmet_HMR_0602 [cytosol] -> 1,2-diacylglycerol-bile-PC pool [cytosol] + Pi [cytosol]
   Genes: PLPPR3

323. (No6)
   7.8468e-07 prot_Q9BQK8 [extracellular] + pmet_HMR_0602 [cytosol] -> 1,2-diacylglycerol-bile-PC pool [cytosol] + Pi [cytosol]
   Genes: LPIN3

324. (No7)
   7.8468e-07 prot_Q14693 [extracellular] + pmet_HMR_0602 [cytosol] -> 1,2-diacylglycerol-bile-PC pool [cytosol] + Pi [cytosol]
   Genes: LPIN1

325. (No8)
   7.8468e-07 prot_O43688 [extracellular] + pmet_HMR_0602 [cytosol] -> 1,2-diacylglycerol-bile-PC pool [cytosol] + Pi [cytosol]
   Genes: PLPP2

326. (No9)
   7.8468e-07 prot_Q8NEB5 [extracellular] + pmet_HMR_0602 [cytosol] -> 1,2-diacylglycerol-bile-PC pool [cytosol] + Pi [cytosol]
   Genes: PLPP5

327. (No10)
   7.8468e-07 prot_O14495 [extracellular] + pmet_HMR_0602 [cytosol] -> 1,2-diacylglycerol-bile-PC pool [cytosol] + Pi [cytosol]
   Genes: PLPP3

328. (No11)
   7.8468e-07 prot_Q5VZY2 [extracellular] + pmet_HMR_0602 [cytosol] -> 1,2-diacylglycerol-bile-PC pool [cytosol] + Pi [cytosol]
   Genes: PLPP4

329. (No2)
   1.4172e-07 prot_Q9NRZ5 [extracellular] + pmet_HMR_0594 [cytosol] -> CoA [cytosol] + phosphatidate-bile-PC pool [cytosol]
   Genes: AGPAT4

330. (No3)
   1.4172e-07 prot_Q6ZWT7 [extracellular] + pmet_HMR_0594 [cytosol] -> CoA [cytosol] + phosphatidate-bile-PC pool [cytosol]
   Genes: MBOAT2

331. (No4)
   1.4172e-07 prot_Q9NUQ2 [extracellular] + pmet_HMR_0594 [cytosol] -> CoA [cytosol] + phosphatidate-bile-PC pool [cytosol]
   Genes: AGPAT5

332. (No5)
   1.4172e-07 prot_Q9NRZ7 [extracellular] + pmet_HMR_0594 [cytosol] -> CoA [cytosol] + phosphatidate-bile-PC pool [cytosol]
   Genes: AGPAT3

333. (No6)
   1.4172e-07 prot_O15120 [extracellular] + pmet_HMR_0594 [cytosol] -> CoA [cytosol] + phosphatidate-bile-PC pool [cytosol]
   Genes: AGPAT2

334. (No7)
   1.4172e-07 prot_Q6ZNC8 [extracellular] + pmet_HMR_0594 [cytosol] -> CoA [cytosol] + phosphatidate-bile-PC pool [cytosol]
   Genes: MBOAT1

335. (No8)
   1.4172e-07 prot_Q6UWP7 [extracellular] + pmet_HMR_0594 [cytosol] -> CoA [cytosol] + phosphatidate-bile-PC pool [cytosol]
   Genes: LCLAT1

336. (No9)
   1.4172e-07 prot_Q99943 [extracellular] + pmet_HMR_0594 [cytosol] -> CoA [cytosol] + phosphatidate-bile-PC pool [cytosol]
   Genes: AGPAT1

337. (No1)
   CDP-diacylglycerol-LD-PI pool [endoplasmic reticulum] + inositol [endoplasmic reticulum] + 2.0425e-05 prot_O14735 [extracellular] -> CMP [endoplasmic reticulum] + H+ [endoplasmic reticulum] + PI pool [endoplasmic reticulum]
   Genes: CDIPT

338. (arm)
   acetylcholine + H2O -> pmet_HMR_0641  (cytosol)
   Genes: ACHE or BCHE

339. (No1)
   pmet_HMR_0641 [cytosol] + 1.1906e-07 prot_P22303 [extracellular] -> acetate [cytosol] + choline [cytosol] + H+ [cytosol]
   Genes: ACHE

340. (No2)
   pmet_HMR_0641 [cytosol] + 1.9384e-07 prot_P06276 [extracellular] -> acetate [cytosol] + choline [cytosol] + H+ [cytosol]
   Genes: BCHE

341. (No1)
   acylglycerone-phosphate [peroxisome] + hexadecanol [peroxisome] + 2.8935e-08 prot_O00116 [extracellular] -> alkyl-glycerone-3-phosphate [peroxisome] + palmitate [peroxisome]
   Genes: AGPS

342. (No1)
   2-acetyl-1-alkyl-sn-glycero-3-phosphocholine + H2O + 7.5075e-06 prot_Q13093 -> 1-organyl-2-lyso-sn-glycero-3-phosphocholine + acetate + H+  (extracellular)
   Genes: PLA2G7

343. (No1)
   ATP + glycerone + 6.0518e-05 prot_Q3LXA3 -> ADP + DHAP + H+  (extracellular)
   Genes: TKFC

344. (arm)
   acetylcholine + H2O -> pmet_HMR_8421  (extracellular)
   Genes: ACHE or BCHE

345. (No1)
   1.1906e-07 prot_P22303 + pmet_HMR_8421 -> acetate + choline + H+  (extracellular)
   Genes: ACHE

346. (No2)
   1.9384e-07 prot_P06276 + pmet_HMR_8421 -> acetate + choline + H+  (extracellular)
   Genes: BCHE

347. (No1)
   2-acetyl-1-alkyl-sn-glycero-3-phosphocholine + H2O + 7.5075e-06 prot_Q13093 -> 1-alkyl-2-lysoglycerol-3-phosphocholine + acetate + H+  (extracellular)
   Genes: PLA2G7

348. (arm)
   H2O + PC-LD pool -> pmet_HMR_8523  (Golgi apparatus)
   Genes: PLD1 or PLD3 or PLD2 or PLD4

349. (No1)
   0.00029869 prot_Q13393 [extracellular] + pmet_HMR_8523 [Golgi apparatus] -> choline [Golgi apparatus] + phosphatidate-LD-PC pool [Golgi apparatus]
   Genes: PLD1

350. (No2)
   0.00029869 prot_Q8IV08 [extracellular] + pmet_HMR_8523 [Golgi apparatus] -> choline [Golgi apparatus] + phosphatidate-LD-PC pool [Golgi apparatus]
   Genes: PLD3

351. (No3)
   0.00029869 prot_O14939 [extracellular] + pmet_HMR_8523 [Golgi apparatus] -> choline [Golgi apparatus] + phosphatidate-LD-PC pool [Golgi apparatus]
   Genes: PLD2

352. (No4)
   0.00029869 prot_Q96BZ4 [extracellular] + pmet_HMR_8523 [Golgi apparatus] -> choline [Golgi apparatus] + phosphatidate-LD-PC pool [Golgi apparatus]
   Genes: PLD4

353. Phosphatidylethanolamine N-Methyltransferase (No1)
   PE-LD pool [endoplasmic reticulum] + 3 SAM [endoplasmic reticulum] + 9.7012e-06 prot_Q9UBM1 [extracellular] -> 3 H+ [endoplasmic reticulum] + PC-LD pool [endoplasmic reticulum] + 3 SAH [endoplasmic reticulum]
   Genes: PEMT

354. (arm)
   H2O + PC-LD pool -> pmet_HMR_8525  (endoplasmic reticulum)
   Genes: PLD1 or PLD3 or PLD2 or PLD4

355. (No1)
   0.00029869 prot_Q13393 [extracellular] + pmet_HMR_8525 [endoplasmic reticulum] -> choline [endoplasmic reticulum] + phosphatidate-LD-PC pool [endoplasmic reticulum]
   Genes: PLD1

356. (No2)
   0.00029869 prot_Q8IV08 [extracellular] + pmet_HMR_8525 [endoplasmic reticulum] -> choline [endoplasmic reticulum] + phosphatidate-LD-PC pool [endoplasmic reticulum]
   Genes: PLD3

357. (No3)
   0.00029869 prot_O14939 [extracellular] + pmet_HMR_8525 [endoplasmic reticulum] -> choline [endoplasmic reticulum] + phosphatidate-LD-PC pool [endoplasmic reticulum]
   Genes: PLD2

358. (No4)
   0.00029869 prot_Q96BZ4 [extracellular] + pmet_HMR_8525 [endoplasmic reticulum] -> choline [endoplasmic reticulum] + phosphatidate-LD-PC pool [endoplasmic reticulum]
   Genes: PLD4

359. Phosphatidylserine Decarboxylase (No1)
   H+ [mitochondria] + PS-LD pool [mitochondria] + 0.0052083 prot_Q9UG56 [extracellular] -> CO2 [mitochondria] + PE-LD pool [mitochondria]
   Genes: PISD

360. Phosphatidylethanolamine N-Methyltransferase (No1)
   PE-LD pool [mitochondria] + 3 SAM [mitochondria] + 9.7012e-06 prot_Q9UBM1 [extracellular] -> 3 H+ [mitochondria] + 3 SAH [mitochondria] + PC-LD pool [mitochondria]
   Genes: PEMT

361. Choline Phosphatase (No1)
   H2O [mitochondria] + PC-LD pool [mitochondria] + 0.00029869 prot_Q13393 [extracellular] -> choline [mitochondria] + H+ [mitochondria] + phosphatidate-LD-TAG pool [mitochondria]
   Genes: PLD1

362. Alcohol Dehydrogenase (NADP+) (No1)
   alkyl-glycerone-3-phosphate [cytosol] + H+ [cytosol] + NADPH [cytosol] + 4.2735e-05 prot_P14550 [extracellular] -> NADP+ [cytosol] + 1-Alkyl-Sn-Glycerol 3-Phosphate [cytosol]
   Genes: AKR1A1

363. Formation of O-Arachidonoyl Ethanolamine (arm)
   H2O + 1-Arachidonoyl-Sn-Glycero-3-Phosphoethanolamine -> pmet_ARACHETH  (extracellular)
   Genes: PLD1 or PLD2

364. Formation of O-Arachidonoyl Ethanolamine (No1)
   0.00029869 prot_Q13393 + pmet_ARACHETH -> H+ + phosphatidate-LD-TAG pool + O-Arachidonoyl Ethanolamine  (extracellular)
   Genes: PLD1

365. Formation of O-Arachidonoyl Ethanolamine (No2)
   0.00029869 prot_O14939 + pmet_ARACHETH -> H+ + phosphatidate-LD-TAG pool + O-Arachidonoyl Ethanolamine  (extracellular)
   Genes: PLD2

366. Formation of C12:0-Ethanolamide (arm)
   H2O + 1-Didecanoylglycerophosphoethanolamine (C12:0 Pe) -> pmet_DIDECAETH  (extracellular)
   Genes: PLD1 or PLD2

367. Formation of C12:0-Ethanolamide (No1)
   0.00029869 prot_Q13393 + pmet_DIDECAETH -> phosphatidate-LD-TAG pool + C12:0-Ethanolamide, Didecanoyl Ethanolamide  (extracellular)
   Genes: PLD1

368. Formation of C12:0-Ethanolamide (No2)
   0.00029869 prot_O14939 + pmet_DIDECAETH -> phosphatidate-LD-TAG pool + C12:0-Ethanolamide, Didecanoyl Ethanolamide  (extracellular)
   Genes: PLD2

369. Formation of Dihomo-Gamma-Linolenoyl Ethanolamide (arm)
   H2O + 1-Dihomo-Linolenoylglycerophosphoethanolamine (20:3, Delta 8, 11, 14) -> pmet_DIHOLINETH  (extracellular)
   Genes: PLD1 or PLD2

370. Formation of Dihomo-Gamma-Linolenoyl Ethanolamide (No1)
   0.00029869 prot_Q13393 + pmet_DIHOLINETH -> phosphatidate-LD-TAG pool + Dihomo-Gamma-Linolenoyl Ethanolamide  (extracellular)
   Genes: PLD1

371. Formation of Dihomo-Gamma-Linolenoyl Ethanolamide (No2)
   0.00029869 prot_O14939 + pmet_DIHOLINETH -> phosphatidate-LD-TAG pool + Dihomo-Gamma-Linolenoyl Ethanolamide  (extracellular)
   Genes: PLD2

372. Formation of Docosahexaenoyl Ethanolamide (arm)
   H2O + 1-Docosahexenoylglyceroethanolamine (Delta 4, 7, 10, 13, 16, 19), Lpe (22:6) -> pmet_DOCOHEXETHc  (extracellular)
   Genes: PLD1 or PLD2

373. Formation of Docosahexaenoyl Ethanolamide (No1)
   0.00029869 prot_Q13393 + pmet_DOCOHEXETHc -> phosphatidate-LD-TAG pool + Docosahexaenoyl Ethanolamide  (extracellular)
   Genes: PLD1

374. Formation of Docosahexaenoyl Ethanolamide (No2)
   0.00029869 prot_O14939 + pmet_DOCOHEXETHc -> phosphatidate-LD-TAG pool + Docosahexaenoyl Ethanolamide  (extracellular)
   Genes: PLD2

375. Formation of Docosatetraenoyl Ethanolamide (22:4, Delta 7, 10, 13, 16) (arm)
   H2O + 1-Docosatetraenoyglycerophosphoethanolamine (22:4, Delta 7, 10, 13, 16) -> pmet_DOCTETETH  (extracellular)
   Genes: PLD1 or PLD2

376. Formation of Docosatetraenoyl Ethanolamide (22:4, Delta 7, 10, 13, 16) (No1)
   0.00029869 prot_Q13393 + pmet_DOCTETETH -> phosphatidate-LD-TAG pool + Docosatetraenoyl Ethanolamide (22:4, Delta 7, 10, 13, 16)  (extracellular)
   Genes: PLD1

377. Formation of Docosatetraenoyl Ethanolamide (22:4, Delta 7, 10, 13, 16) (No2)
   0.00029869 prot_O14939 + pmet_DOCTETETH -> phosphatidate-LD-TAG pool + Docosatetraenoyl Ethanolamide (22:4, Delta 7, 10, 13, 16)  (extracellular)
   Genes: PLD2

378. Formation of Heptadecanoyl Thanolamide (C17:0) (arm)
   H2O + 1-Pentadecanoylglycerophosphoethanolamine (C15:0 Pe) -> pmet_HEPDECETH  (extracellular)
   Genes: PLD1 or PLD2

379. Formation of Heptadecanoyl Thanolamide (C17:0) (No1)
   0.00029869 prot_Q13393 + pmet_HEPDECETH -> phosphatidate-LD-TAG pool + Heptadecanoyl Thanolamide (C17:0)  (extracellular)
   Genes: PLD1

380. Formation of Heptadecanoyl Thanolamide (C17:0) (No2)
   0.00029869 prot_O14939 + pmet_HEPDECETH -> phosphatidate-LD-TAG pool + Heptadecanoyl Thanolamide (C17:0)  (extracellular)
   Genes: PLD2

381. Formation of C16:1-Ethanolamide (arm)
   H2O + 1-Hexadecenoylglycerophosphoethanolamine (C16:1 Pe, Delta 9) -> pmet_HEXDECEETH  (extracellular)
   Genes: PLD1 or PLD2

382. Formation of C16:1-Ethanolamide (No1)
   0.00029869 prot_Q13393 + pmet_HEXDECEETH -> phosphatidate-LD-TAG pool + Hexadecenoyl Ethanolamide, C16:1-Ethanolamide (Delta 9)  (extracellular)
   Genes: PLD1

383. Formation of C16:1-Ethanolamide (No2)
   0.00029869 prot_O14939 + pmet_HEXDECEETH -> phosphatidate-LD-TAG pool + Hexadecenoyl Ethanolamide, C16:1-Ethanolamide (Delta 9)  (extracellular)
   Genes: PLD2

384. Formation of Oleoyl Ethanolamide (arm)
   H2O + 1-Oleoylglycerophosphoethanolamine (Delta 9) -> pmet_OLEETH  (extracellular)
   Genes: PLD1 or PLD2

385. Formation of Oleoyl Ethanolamide (No1)
   0.00029869 prot_Q13393 + pmet_OLEETH -> phosphatidate-LD-TAG pool + Oleoyl Ethanolamide  (extracellular)
   Genes: PLD1

386. Formation of Oleoyl Ethanolamide (No2)
   0.00029869 prot_O14939 + pmet_OLEETH -> phosphatidate-LD-TAG pool + Oleoyl Ethanolamide  (extracellular)
   Genes: PLD2

387. Formation of Linoleoyl Ethanolamide (arm)
   H2O + 1-Linoleoylglycerophosphoethanolamine (Delta 9,12) -> pmet_PELINETH  (extracellular)
   Genes: PLD1 or PLD2

388. Formation of Linoleoyl Ethanolamide (No1)
   0.00029869 prot_Q13393 + pmet_PELINETH -> phosphatidate-LD-TAG pool + Linoleoyl Ethanolamide  (extracellular)
   Genes: PLD1

389. Formation of Linoleoyl Ethanolamide (No2)
   0.00029869 prot_O14939 + pmet_PELINETH -> phosphatidate-LD-TAG pool + Linoleoyl Ethanolamide  (extracellular)
   Genes: PLD2

390. Formation of Pentadecanoyl Thanolamide (C15:0) (arm)
   H2O + 1-Pentadecanoylglycerophosphoethanolamine (C15:0 Pe) -> pmet_PENDECAETH  (extracellular)
   Genes: PLD1 or PLD2

391. Formation of Pentadecanoyl Thanolamide (C15:0) (No1)
   0.00029869 prot_Q13393 + pmet_PENDECAETH -> phosphatidate-LD-TAG pool + Pentadecanoyl Thanolamide (C15:0)  (extracellular)
   Genes: PLD1

392. Formation of Pentadecanoyl Thanolamide (C15:0) (No2)
   0.00029869 prot_O14939 + pmet_PENDECAETH -> phosphatidate-LD-TAG pool + Pentadecanoyl Thanolamide (C15:0)  (extracellular)
   Genes: PLD2

393. Formation of Palmitoylethanolamide (arm)
   H2O + 1-Palmitoylglycerophosphoethanolamine -> pmet_PEPALM  (extracellular)
   Genes: PLD1 or PLD2

394. Formation of Palmitoylethanolamide (No1)
   0.00029869 prot_Q13393 + pmet_PEPALM -> phosphatidate-LD-TAG pool + Palmitoylethanolamide  (extracellular)
   Genes: PLD1

395. Formation of Palmitoylethanolamide (No2)
   0.00029869 prot_O14939 + pmet_PEPALM -> phosphatidate-LD-TAG pool + Palmitoylethanolamide  (extracellular)
   Genes: PLD2

396. Formation of Stearoyl Ethanolamide (arm)
   H2O + 1-Stearoylglycerophosphoethanolamine -> pmet_STEETH  (extracellular)
   Genes: PLD1 or PLD2

397. Formation of Stearoyl Ethanolamide (No1)
   0.00029869 prot_Q13393 + pmet_STEETH -> phosphatidate-LD-TAG pool + Stearoyl Ethanolamide  (extracellular)
   Genes: PLD1

398. Formation of Stearoyl Ethanolamide (No2)
   0.00029869 prot_O14939 + pmet_STEETH -> phosphatidate-LD-TAG pool + Stearoyl Ethanolamide  (extracellular)
   Genes: PLD2

399. Formation of C14:0-Ethanolamide (arm)
   H2O + 1-Didecanoylglycerophosphoethanolamine (C12:0 Pe) -> pmet_TETDECAETH  (extracellular)
   Genes: PLD1 or PLD2

400. Formation of C14:0-Ethanolamide (No1)
   0.00029869 prot_Q13393 + pmet_TETDECAETH -> phosphatidate-LD-TAG pool + C14:0-Ethanolamide, Tetradecanoyl Ethanolamide  (extracellular)
   Genes: PLD1

401. Formation of C14:0-Ethanolamide (No2)
   0.00029869 prot_O14939 + pmet_TETDECAETH -> phosphatidate-LD-TAG pool + C14:0-Ethanolamide, Tetradecanoyl Ethanolamide  (extracellular)
   Genes: PLD2

402. Formation of C13:0-Ethanolamide (arm)
   H2O + 1-Tridecanoylglycerophosphoethanolamine (C13:0 Pe) -> pmet_TRIDECETH  (extracellular)
   Genes: PLD1 or PLD2

403. Formation of C13:0-Ethanolamide (No1)
   0.00029869 prot_Q13393 + pmet_TRIDECETH -> phosphatidate-LD-TAG pool + Tridecanoyl Thanolamide (C13:0)  (extracellular)
   Genes: PLD1

404. Formation of C13:0-Ethanolamide (No2)
   0.00029869 prot_O14939 + pmet_TRIDECETH -> phosphatidate-LD-TAG pool + Tridecanoyl Thanolamide (C13:0)  (extracellular)
   Genes: PLD2

405. (No1)
   1-acylglycerol-3P-LD-TG1 pool [cytosol] + NADP+ [cytosol] + 2.0839e-07 prot_P14550 [extracellular] -> acylglycerone-phosphate [cytosol] + H+ [cytosol] + NADPH [cytosol]
   Genes: AKR1A1

406. (reversible) (No1)
   acylglycerone-phosphate [cytosol] + H+ [cytosol] + NADPH [cytosol] + 4.2735e-05 prot_P14550 [extracellular] -> 1-acylglycerol-3P-LD-TG1 pool [cytosol] + NADP+ [cytosol]
   Genes: AKR1A1

407. (arm)
   2-acetyl-1-alkyl-sn-glycero-3-phosphocholine + H2O -> pmet_HMR_7611  (cytosol)
   Genes: PAFAH1B1 or PAFAH1B3 or PAFAH2 or ASPG or PAFAH1B2

408. (No1)
   pmet_HMR_7611 [cytosol] + 7.5075e-06 prot_P43034 [extracellular] -> 1-organyl-2-lyso-sn-glycero-3-phosphocholine [cytosol] + acetate [cytosol] + H+ [cytosol]
   Genes: PAFAH1B1

409. (arm)
   1-organyl-2-lyso-sn-glycero-3-phosphocholine + acetyl-CoA -> pmet_HMR_7613  (cytosol)
   Genes: LPCAT2 or LPCAT1 or ENSG00000275079

410. (No1)
   0.00038389 prot_Q7L5N7 [extracellular] + pmet_HMR_7613 [cytosol] -> 2-acetyl-1-alkyl-sn-glycero-3-phosphocholine [cytosol] + CoA [cytosol]
   Genes: LPCAT2

411. (arm)
   2-acetyl-1-alkyl-sn-glycero-3-phosphocholine + H2O -> pmet_HMR_8518  (cytosol)
   Genes: PAFAH1B1 or PAFAH1B3 or PAFAH2 or ASPG or PAFAH1B2

412. (No1)
   7.5075e-06 prot_P43034 [extracellular] + pmet_HMR_8518 [cytosol] -> 1-alkyl-2-lysoglycerol-3-phosphocholine [cytosol] + acetate [cytosol] + H+ [cytosol]
   Genes: PAFAH1B1

413. (arm)
   1-alkyl-2-lysoglycerol-3-phosphocholine + acetyl-CoA -> pmet_HMR_8521  (cytosol)
   Genes: LPCAT2 or LPCAT1 or LPCAT4 or ENSG00000275079

414. (No1)
   0.00038389 prot_Q7L5N7 [extracellular] + pmet_HMR_8521 [cytosol] -> 2-acetyl-1-alkyl-sn-glycero-3-phosphocholine [cytosol] + CoA [cytosol]
   Genes: LPCAT2

415. (No2)
   0.00038389 prot_Q8NF37 [extracellular] + pmet_HMR_8521 [cytosol] -> 2-acetyl-1-alkyl-sn-glycero-3-phosphocholine [cytosol] + CoA [cytosol]
   Genes: LPCAT1

416. (No3)
   0.00038389 prot_Q643R3 [extracellular] + pmet_HMR_8521 [cytosol] -> 2-acetyl-1-alkyl-sn-glycero-3-phosphocholine [cytosol] + CoA [cytosol]
   Genes: LPCAT4

417. (No2)
   7.5075e-06 prot_Q15102 [extracellular] + pmet_HMR_8518 [cytosol] -> 1-alkyl-2-lysoglycerol-3-phosphocholine [cytosol] + acetate [cytosol] + H+ [cytosol]
   Genes: PAFAH1B3

418. (No3)
   7.5075e-06 prot_Q99487 [extracellular] + pmet_HMR_8518 [cytosol] -> 1-alkyl-2-lysoglycerol-3-phosphocholine [cytosol] + acetate [cytosol] + H+ [cytosol]
   Genes: PAFAH2

419. (No4)
   7.5075e-06 prot_Q86U10 [extracellular] + pmet_HMR_8518 [cytosol] -> 1-alkyl-2-lysoglycerol-3-phosphocholine [cytosol] + acetate [cytosol] + H+ [cytosol]
   Genes: ASPG

420. (No5)
   7.5075e-06 prot_P68402 [extracellular] + pmet_HMR_8518 [cytosol] -> 1-alkyl-2-lysoglycerol-3-phosphocholine [cytosol] + acetate [cytosol] + H+ [cytosol]
   Genes: PAFAH1B2

421. (No2)
   0.00038389 prot_Q8NF37 [extracellular] + pmet_HMR_7613 [cytosol] -> 2-acetyl-1-alkyl-sn-glycero-3-phosphocholine [cytosol] + CoA [cytosol]
   Genes: LPCAT1

422. (No2)
   pmet_HMR_7611 [cytosol] + 7.5075e-06 prot_Q15102 [extracellular] -> 1-organyl-2-lyso-sn-glycero-3-phosphocholine [cytosol] + acetate [cytosol] + H+ [cytosol]
   Genes: PAFAH1B3

423. (No3)
   pmet_HMR_7611 [cytosol] + 7.5075e-06 prot_Q99487 [extracellular] -> 1-organyl-2-lyso-sn-glycero-3-phosphocholine [cytosol] + acetate [cytosol] + H+ [cytosol]
   Genes: PAFAH2

424. (No4)
   7.5075e-06 prot_Q86U10 [extracellular] + pmet_HMR_7611 [cytosol] -> 1-organyl-2-lyso-sn-glycero-3-phosphocholine [cytosol] + acetate [cytosol] + H+ [cytosol]
   Genes: ASPG

425. (No5)
   pmet_HMR_7611 [cytosol] + 7.5075e-06 prot_P68402 [extracellular] -> 1-organyl-2-lyso-sn-glycero-3-phosphocholine [cytosol] + acetate [cytosol] + H+ [cytosol]
   Genes: PAFAH1B2

426. Diacylglycerol Phosphate Kinase (Homo Sapiens) (arm)
   1,2-diacylglycerol-LD-TAG pool + ATP -> pmet_DAGKn  (nucleus)
   Genes: DGKZ or DGKI

427. Diacylglycerol Phosphate Kinase (Homo Sapiens) (No1)
   1.2077e-05 prot_Q13574 [extracellular] + pmet_DAGKn [nucleus] -> ADP [nucleus] + H+ [nucleus] + phosphatidate-LD-TAG pool [nucleus]
   Genes: DGKZ

428. Diacylglycerol Phosphate Kinase (Homo Sapiens) (reversible) (arm)
   ADP + H+ + phosphatidate-LD-TAG pool -> pmet_DAGKn_hs_REV  (nucleus)
   Genes: DGKZ or DGKI

429. Diacylglycerol Phosphate Kinase (Homo Sapiens) (reversible) (No1)
   1.2077e-05 prot_Q13574 [extracellular] + pmet_DAGKn_hs_REV [nucleus] -> 1,2-diacylglycerol-LD-TAG pool [nucleus] + ATP [nucleus]
   Genes: DGKZ

430. Diacylglycerol Phosphate Kinase (Homo Sapiens) (reversible) (No2)
   1.2077e-05 prot_O75912 [extracellular] + pmet_DAGKn_hs_REV [nucleus] -> 1,2-diacylglycerol-LD-TAG pool [nucleus] + ATP [nucleus]
   Genes: DGKI

431. Diacylglycerol Phosphate Kinase (Homo Sapiens) (No2)
   1.2077e-05 prot_O75912 [extracellular] + pmet_DAGKn [nucleus] -> ADP [nucleus] + H+ [nucleus] + phosphatidate-LD-TAG pool [nucleus]
   Genes: DGKI